One subsystem of AGORA 1.03 Bacillus mojavensis RO-H-1 = KCTC3706, a genome-scale metabolic model of Bacillus mojavensis RO-H-1 = KCTC3706: 3 reactions and 3 genes.

- Dimethylallyl diphosphate + Isopentenyl diphosphate => Geranyl diphosphate + Diphosphate in the cytosol. Dimethylallyltranstransferase (EC 2.5.1.1), encoded by unknown gene.
- Geranyl diphosphate + Isopentenyl diphosphate => Farnesyl diphosphate + Diphosphate in the cytosol. Geranyltranstransferase (EC 2.5.1.10), encoded by unknown gene.
- Farnesyl diphosphate + Isopentenyl diphosphate => 2-trans,6-trans,10-trans-geranylgeranyl diphosphate(3-) + Diphosphate in the cytosol. Farnesyltranstransferase (EC 2.5.1.29), encoded by g.206745.CDS.2493 or g.206745.CDS.2329 or g.206745.CDS.1081.

Subsystem: Cholesterol metabolism